A KEGG organism pathway
Organism: Salmonella enterica subsp. enterica serovar Paratyphi C (Prokaryotes > Bacteria > Enterobacteria > Salmonella)
Genes are placed on KEGG's reference pathway by orthology. The organism may not use every step.

[Reaction sequence 1]
(1) D-Erythrose 4-phosphate <=> 4-Phospho-D-erythronate. D-Erythrose 4-phosphate + NAD+ + H2O <=> 4-Phospho-D-erythronate + NADH + H+ (R01825, EC 1.2.1.72). Catalysed by D-erythrose 4-phosphate dehydrogenase: epd (SPC_3133).
(2) 4-Phospho-D-erythronate <=> 2-Oxo-3-hydroxy-4-phosphobutanoate. 4-Phospho-D-erythronate + NAD+ <=> 2-Oxo-3-hydroxy-4-phosphobutanoate + NADH + H+ (R04210, EC 1.1.1.290). Catalysed by erythronate-4-phosphate dehydrogenase: pdxB (SPC_1335).
(3) 2-Oxo-3-hydroxy-4-phosphobutanoate <=> O-Phospho-4-hydroxy-L-threonine. O-Phospho-4-hydroxy-L-threonine + 2-Oxoglutarate <=> 2-Oxo-3-hydroxy-4-phosphobutanoate + L-Glutamate (R05085, EC 2.6.1.52). Catalysed by phosphoserine aminotransferase: serC (SPC_0976).
(4) O-Phospho-4-hydroxy-L-threonine => 2-Amino-3-oxo-4-phosphonooxybutyrate. O-Phospho-4-hydroxy-L-threonine + NAD+ <=> 2-Amino-3-oxo-4-phosphonooxybutyrate + NADH + H+ (R05681, EC 1.1.1.262). Catalysed by 4-hydroxythreonine-4-phosphate dehydrogenase: pdxA (SPC_0098).
(5) 2-Amino-3-oxo-4-phosphonooxybutyrate => 3-Amino-2-oxopropyl phosphate. 2-Amino-3-oxo-4-phosphonooxybutyrate <=> 3-Amino-2-oxopropyl phosphate + CO2 (R07406, EC 1.1.1.262). Catalysed by 4-hydroxythreonine-4-phosphate dehydrogenase: pdxA.
(6) 3-Amino-2-oxopropyl phosphate => Pyridoxine phosphate. 3-Amino-2-oxopropyl phosphate + 1-Deoxy-D-xylulose 5-phosphate <=> Pyridoxine phosphate + Orthophosphate + 2 H2O (R05838, EC 2.6.99.2). Catalysed by pyridoxine 5-phosphate synthase: pdxJ (SPC_1071).
(7) Pyridoxine phosphate => Pyridoxal phosphate. Pyridoxine phosphate + Oxygen <=> Hydrogen peroxide + Pyridoxal phosphate (R00278, EC 1.4.3.5). Catalysed by pyridoxamine 5'-phosphate oxidase: pdxH (SPC_2283).

[Further reactions]
O-Phospho-4-hydroxy-L-threonine => 4-Hydroxy-L-threonine. O-Phospho-4-hydroxy-L-threonine + H2O <=> 4-Hydroxy-L-threonine + Orthophosphate (R05086, EC 4.2.3.1). Catalysed by threonine synthase: thrC (SPC_0004).
Pyridoxal => Pyridoxal phosphate. ATP + Pyridoxal <=> ADP + Pyridoxal phosphate (R00174, EC 2.7.1.35). Catalysed by pyridoxine kinase: pdxK (SPC_1224), pdxY (SPC_2281).
Pyridoxal phosphate => Pyridoxal. Pyridoxal phosphate + H2O <=> Pyridoxal + Orthophosphate (R00173, EC 3.1.3.74). Catalysed by pyridoxal phosphatase: ybhA (SPC_0780); sugar-phosphatase / pyridoxal phosphatase: yigL (SPC_4069).
Pyridoxine <=> Pyridoxal. Pyridoxine + Oxygen <=> Pyridoxal + Hydrogen peroxide (R01711, EC 1.4.3.5). Catalysed by pyridoxamine 5'-phosphate oxidase: pdxH.
Pyridoxine => Pyridoxine phosphate. ATP + Pyridoxine <=> ADP + Pyridoxine phosphate (R01909, EC 2.7.1.35). Catalysed by pyridoxine kinase: pdxK, pdxY.
Pyridoxine phosphate => Pyridoxine. Pyridoxine + Orthophosphate <=> Pyridoxine phosphate + H2O (R01911, EC 3.1.3.74). Catalysed by sugar-phosphatase / pyridoxal phosphatase: yigL.
Pyridoxamine phosphate => Pyridoxal phosphate. Pyridoxamine phosphate + H2O + Oxygen <=> Pyridoxal phosphate + Ammonia + Hydrogen peroxide (R00277, EC 1.4.3.5). Catalysed by pyridoxamine 5'-phosphate oxidase: pdxH.
Pyridoxamine <=> Pyridoxal. Pyridoxamine + H2O + Oxygen <=> Pyridoxal + Ammonia + Hydrogen peroxide (R01710, EC 1.4.3.5). Catalysed by pyridoxamine 5'-phosphate oxidase: pdxH.
Pyridoxamine => Pyridoxamine phosphate. ATP + Pyridoxamine <=> ADP + Pyridoxamine phosphate (R02493, EC 2.7.1.35). Catalysed by pyridoxine kinase: pdxK, pdxY.

Name of this pathway: Vitamin B6 metabolism - Salmonella enterica subsp. enterica serovar Paratyphi C
KEGG pathway sei00750
Class: Metabolism > Metabolism of cofactors and vitamins

[Modules complete in this genome]
Pyridoxal phosphate biosynthesis, erythrose-4P => pyridoxal-P (M00124)
